One subsystem of SRR9222407.asm1 (Gibbons-Lab/2021_microbiome_course_data), a genome-scale metabolic model of an organism or community that the file does not name: 6 reactions and 5 genes.
The model file names no subsystems; reactions are grouped by the subsystem or pathway that their identifiers have in BiGG, VMH, KEGG or MetaCyc, so a group may be only a fragment of its pathway.

- D-Galactose 6-phosphate ⇌ D-Tagatose 6-phosphate in the cytosol. Galactose-6-phosphate isomerase, no gene assigned.
- CTP + D-Tagatose 6-phosphate → CDP + H+ + D-Tagatose 1,6-biphosphate in the cytosol. CT6PT, encoded by k141_3161_12.
- ITP + D-Tagatose 6-phosphate → H+ + IDP + D-Tagatose 1,6-biphosphate in the cytosol. IT6PT, encoded by k141_3033_18.
- D-Tagatose 6-phosphate + UTP → H+ + D-Tagatose 1,6-biphosphate + UDP in the cytosol. UT6PT, encoded by k141_3161_12.
- Beta D-Galactose → D-Galactose in the cytosol. Aldose 1-epimerase (galactose) (EC 5.1.3.3), encoded by k141_1059_4 or k141_2740_1.
- H2O + Raffinose → D-Galactose + Sucrose in the cytosol. Raffinose galactohydrolase (EC 3.2.1.22), encoded by k141_501_2.

Subsystem: Galactose metabolism